A KEGG organism pathway
Organism: Lysobacter enzymogenes C3 (Prokaryotes > Bacteria > other Gammaproteobacteria > Lysobacter) (part 3 of 3)
Derived from the reference map by orthology, which does not show that the pathway is active here.

Further reactions
  L-Glutamate 5-semialdehyde <=> L-Glutamyl 5-phosphate. L-Glutamate 5-semialdehyde + Orthophosphate + NADP+ <=> L-Glutamyl 5-phosphate + NADPH + H+ (R03313, EC 1.2.1.41). Catalysed by glutamate-5-semialdehyde dehydrogenase: proA (GLE_1845).
  N-Acetyl-L-glutamate 5-semialdehyde <=> N-Acetyl-L-glutamate 5-phosphate. N-Acetyl-L-glutamate 5-semialdehyde + Orthophosphate + NADP+ <=> N-Acetyl-L-glutamate 5-phosphate + NADPH + H+ (R03443, EC 1.2.1.38). Catalysed by N-acetyl-gamma-glutamyl-phosphate reductase: argC (GLE_1841).
  S-Adenosylmethioninamine + Putrescine <=> Spermidine. S-Adenosylmethioninamine + Putrescine <=> 5'-Methylthioadenosine + Spermidine (R01920, EC 2.5.1.16). Catalysed by spermidine synthase: speE (GLE_0243).
  sn-Glycerol 3-phosphate <=> Glycerone phosphate. sn-Glycerol 3-phosphate + NAD+ <=> Glycerone phosphate + NADH + H+ (R00842, EC 1.1.1.94). Catalysed by glycerol-3-phosphate dehydrogenase (NAD(P)+): GLE_5030.
  sn-Glycerol 3-phosphate <=> Glycerone phosphate. sn-Glycerol 3-phosphate + NADP+ <=> Glycerone phosphate + NADPH + H+ (R00844, EC 1.1.1.94). Catalysed by glycerol-3-phosphate dehydrogenase (NAD(P)+): GLE_5030.
  sn-Glycerol 3-phosphate <=> Glycerone phosphate. sn-Glycerol 3-phosphate + FAD <=> Glycerone phosphate + FADH2 (R00848, EC 1.1.5.3). Catalysed by glycerol-3-phosphate dehydrogenase: GLE_0815.
  sn-Glycerol 3-phosphate <=> 1-Acyl-sn-glycerol 3-phosphate. sn-Glycerol 3-phosphate + Acyl-CoA <=> 1-Acyl-sn-glycerol 3-phosphate + CoA (R00851, EC 2.3.1.15). Catalysed by glycerol-3-phosphate O-acyltransferase: GLE_0106.
  sn-Glycerol 3-phosphate <=> 1-Acyl-sn-glycerol 3-phosphate. Acyl phosphate + sn-Glycerol 3-phosphate <=> 1-Acyl-sn-glycerol 3-phosphate + Orthophosphate (R12241, EC 2.3.1.275). Catalysed by acyl phosphate:glycerol-3-phosphate acyltransferase: GLE_4337.
  D-Ribulose 5-phosphate <=> D-Xylulose 5-phosphate (R01529, EC 5.1.3.1). Catalysed by ribulose-phosphate 3-epimerase: rpe (GLE_4288).
  2-Polyprenyl-6-methoxyphenol <=> 2-Polyprenyl-6-methoxy-1,4-benzoquinone. 2-Polyprenyl-6-methoxyphenol + Oxygen <=> 2-Polyprenyl-6-methoxy-1,4-benzoquinone + H2O (R08773, EC 1.14.13.-). Catalysed by 2-octaprenyl-6-methoxyphenol hydroxylase: ubiH.
  2-Polyprenyl-6-methoxy-1,4-benzoquinone <=> 2-Polyprenyl-3-methyl-6-methoxy-1,4-benzoquinone. 2-Polyprenyl-6-methoxy-1,4-benzoquinone + S-Adenosyl-L-methionine <=> 2-Polyprenyl-3-methyl-6-methoxy-1,4-benzoquinone + S-Adenosyl-L-homocysteine (R08774). Catalysed by demethylmenaquinone methyltransferase / 2-methoxy-6-polyprenyl-1,4-benzoquinol methylase: ubiE.
  2-Polyprenyl-3-methyl-6-methoxy-1,4-benzoquinone <=> 2-Polyprenyl-3-methyl-5-hydroxy-6-methoxy-1,4-benzoquinone. 2-Polyprenyl-3-methyl-6-methoxy-1,4-benzoquinone + Reduced acceptor + Oxygen <=> 2-Polyprenyl-3-methyl-5-hydroxy-6-methoxy-1,4-benzoquinone + Acceptor + H2O (R08775, EC 1.14.13.-). Catalysed by 3-demethoxyubiquinol 3-hydroxylase: ubiF; 3-demethoxyubiquinol 3-hydroxylase: GLE_1919, GLE_4263.
  D-Fructose 6-phosphate <=> D-Fructose 1,6-bisphosphate. ATP + D-Fructose 6-phosphate <=> ADP + D-Fructose 1,6-bisphosphate (R00756, EC 2.7.1.11). Catalysed by ATP-dependent phosphofructokinase / diphosphate-dependent phosphofructokinase: pfkA (GLE_0856).
  D-Fructose 1,6-bisphosphate <=> Glycerone phosphate + D-Glyceraldehyde 3-phosphate (R01068, EC 4.1.2.13). Catalysed by fructose-bisphosphate aldolase, class I: fba (GLE_0986).
  D-Glyceraldehyde 3-phosphate <=> Glycerone phosphate (R01015, EC 5.3.1.1). Catalysed by triosephosphate isomerase (TIM): tpiA (GLE_2157).
  D-Glyceraldehyde 3-phosphate <=> 3-Phospho-D-glyceroyl phosphate. D-Glyceraldehyde 3-phosphate + Orthophosphate + NAD+ <=> 3-Phospho-D-glyceroyl phosphate + NADH + H+ (R01061, EC 1.2.1.12). Catalysed by glyceraldehyde 3-phosphate dehydrogenase (phosphorylating): gapA (GLE_0962).
  D-Glyceraldehyde 3-phosphate + D-Fructose 6-phosphate <=> D-Erythrose 4-phosphate + D-Xylulose 5-phosphate. D-Fructose 6-phosphate + D-Glyceraldehyde 3-phosphate <=> D-Erythrose 4-phosphate + D-Xylulose 5-phosphate (R01067, EC 2.2.1.1). Catalysed by transketolase: tktA (GLE_0948).
  D-Glyceraldehyde 3-phosphate + Sedoheptulose 7-phosphate <=> D-Xylulose 5-phosphate + D-Ribose 5-phosphate. Sedoheptulose 7-phosphate + D-Glyceraldehyde 3-phosphate <=> D-Ribose 5-phosphate + D-Xylulose 5-phosphate (R01641, EC 2.2.1.1). Catalysed by transketolase: tktA.
  D-Ribose 5-phosphate <=> 5-Phospho-alpha-D-ribose 1-diphosphate. ATP + D-Ribose 5-phosphate <=> AMP + 5-Phospho-alpha-D-ribose 1-diphosphate (R01049, EC 2.7.6.1). Catalysed by ribose-phosphate pyrophosphokinase: prs (GLE_3809).
  D-Ribose 5-phosphate <=> D-Ribulose 5-phosphate (R01056, EC 5.3.1.6). Catalysed by ribose 5-phosphate isomerase A: rpiA (GLE_0882).
  D-Glyceraldehyde 3-phosphate + Sedoheptulose 7-phosphate <=> D-Erythrose 4-phosphate + D-Fructose 6-phosphate. Sedoheptulose 7-phosphate + D-Glyceraldehyde 3-phosphate <=> D-Erythrose 4-phosphate + D-Fructose 6-phosphate (R08575, EC 2.2.1.2). Catalysed by transaldolase: talA (GLE_4873).
  D-Fructose 6-phosphate <=> D-Fructose 1,6-bisphosphate. D-Fructose 1,6-bisphosphate + H2O <=> D-Fructose 6-phosphate + Orthophosphate (R00762, EC 3.1.3.11). Catalysed by fructose-1,6-bisphosphatase I: fbp (GLE_5284).
  D-Fructose 6-phosphate <=> D-Fructose 1,6-bisphosphate. Diphosphate + D-Fructose 6-phosphate <=> Orthophosphate + D-Fructose 1,6-bisphosphate (R00764, EC 2.7.1.90). Catalysed by ATP-dependent phosphofructokinase / diphosphate-dependent phosphofructokinase: pfkA.
  2-Oxoadipate <=> Glutaryl-CoA. 2-Oxoadipate + CoA + NAD+ <=> Glutaryl-CoA + CO2 + NADH + H+ (R01933, EC 1.2.1.-). Catalysed by dihydrolipoyl dehydrogenase: GLE_0677, GLE_2725; 2-oxoglutarate dehydrogenase E2 component (dihydrolipoamide succinyltransferase): sucB.
  Glutaryl-CoA <=> Crotonoyl-CoA. Glutaryl-CoA + Electron-transferring flavoprotein <=> Crotonoyl-CoA + Reduced electron-transferring flavoprotein + CO2 (R02488, EC 1.3.8.6). Catalysed by glutaryl-CoA dehydrogenase: GLE_3055.
  Indole <=> L-Tryptophan. L-Serine + Indole <=> L-Tryptophan + H2O (R00674, EC 4.2.1.20). Catalysed by tryptophan synthase alpha chain: trpA; tryptophan synthase beta chain: trpB.
  S-Adenosyl-L-methionine <=> S-Adenosylmethioninamine. S-Adenosyl-L-methionine + H+ <=> S-Adenosylmethioninamine + CO2 (R00178, EC 4.1.1.50). Catalysed by S-adenosylmethionine decarboxylase: speD (GLE_4264).
  L-Arginine <=> Urea + L-Ornithine. L-Arginine + H2O <=> L-Ornithine + Urea (R00551, EC 3.5.3.1). Catalysed by arginase: rocF (GLE_3211), rocF (GLE_4333).
  L-Arginine <=> Agmatine. L-Arginine <=> Agmatine + CO2 (R00566, EC 4.1.1.19). Catalysed by arginine decarboxylase: speA (GLE_0244).
  Agmatine <=> N-Carbamoylputrescine. Agmatine + H2O <=> N-Carbamoylputrescine + Ammonia (R01416, EC 3.5.3.12). Catalysed by agmatine deiminase: GLE_4754.
  Isocitrate <=> 2-Oxoglutarate. Isocitrate + NAD+ <=> 2-Oxoglutarate + CO2 + NADH + H+ (R00709, EC 1.1.1.41). Catalysed by isocitrate dehydrogenase (NAD+): GLE_1654.
  Isocitrate <=> Oxalosuccinate. Isocitrate + NADP+ <=> Oxalosuccinate + NADPH + H+ (R01899, EC 1.1.1.42). Catalysed by isocitrate dehydrogenase: icd (GLE_5386).
  Oxalosuccinate <=> 2-Oxoglutarate. Oxalosuccinate <=> 2-Oxoglutarate + CO2 (R00268, EC 1.1.1.42). Catalysed by isocitrate dehydrogenase: icd.
  (S)-Malate <=> Oxaloacetate. (S)-Malate + Quinone <=> Oxaloacetate + Hydroquinone (R00361, EC 1.1.5.4). Catalysed by malate dehydrogenase (quinone): mqo (GLE_2403).
  (S)-Malate <=> Fumarate. (S)-Malate <=> Fumarate + H2O (R01082, EC 4.2.1.2). Catalysed by fumarate hydratase, class I: GLE_3068; fumarate hydratase, class II: fumC (GLE_2715).
  D-Glucose 1-phosphate <=> alpha-D-Glucose 6-phosphate (R00959, EC 5.4.2.2). Catalysed by phosphomannomutase / phosphoglucomutase: GLE_0254.
  alpha-D-Glucose 6-phosphate <=> beta-D-Glucose 6-phosphate (R02739, EC 5.1.3.15, 5.3.1.9). Catalysed by glucose-6-phosphate 1-epimerase: GLE_4231; glucose-6-phosphate isomerase: pgi (GLE_3172).
  beta-D-Glucose 6-phosphate <=> D-Glucono-1,5-lactone 6-phosphate. beta-D-Glucose 6-phosphate + NADP+ <=> D-Glucono-1,5-lactone 6-phosphate + NADPH + H+ (R02736, EC 1.1.1.363, 1.1.1.49). Catalysed by glucose-6-phosphate 1-dehydrogenase: zwf (GLE_2775), zwf (GLE_5193).
  D-Glucono-1,5-lactone 6-phosphate <=> 6-Phospho-D-gluconate. D-Glucono-1,5-lactone 6-phosphate + H2O <=> 6-Phospho-D-gluconate (R02035, EC 3.1.1.31). Catalysed by 6-phosphogluconolactonase: pgl (GLE_2777), pgl (GLE_5192); 6-phosphogluconolactonase: GLE_4712.
  6-Phospho-D-gluconate <=> D-Ribulose 5-phosphate. 6-Phospho-D-gluconate + NADP+ <=> D-Ribulose 5-phosphate + CO2 + NADPH + H+ (R01528, EC 1.1.1.44). Catalysed by 6-phosphogluconate dehydrogenase: gnd (GLE_4375).
  6-Phospho-D-gluconate <=> D-Ribulose 5-phosphate. 6-Phospho-D-gluconate + NAD+ <=> D-Ribulose 5-phosphate + CO2 + NADH + H+ (R10221, EC 1.1.1.343). Catalysed by 6-phosphogluconate dehydrogenase: gnd.
  beta-D-Glucose 6-phosphate <=> D-Glucono-1,5-lactone 6-phosphate. beta-D-Glucose 6-phosphate + NAD+ <=> D-Glucono-1,5-lactone 6-phosphate + NADH + H+ (R10907, EC 1.1.1.363). Catalysed by glucose-6-phosphate 1-dehydrogenase: zwf.
  alpha-D-Glucose 6-phosphate <=> beta-D-Fructose 6-phosphate (R02740, EC 5.3.1.9). Catalysed by glucose-6-phosphate isomerase: pgi.
  alpha-D-Glucose 6-phosphate <=> D-Fructose 6-phosphate (R13199, EC 5.3.1.9). Catalysed by glucose-6-phosphate isomerase: pgi.
  D-Glucose 1-phosphate <=> D-Glucose 6-phosphate (R08639, EC 5.4.2.2). Catalysed by phosphomannomutase / phosphoglucomutase: GLE_0254.
  D-Glucose 6-phosphate <=> D-Glucose. ATP + D-Glucose <=> ADP + D-Glucose 6-phosphate (R00299, EC 2.7.1.2). Catalysed by glucokinase: glk (GLE_2776), glk (GLE_3662), glk (GLE_5159).
  D-Glucose <=> D-Glucono-1,5-lactone. D-Glucose + Quinone <=> D-Glucono-1,5-lactone + Hydroquinone (R00305, EC 1.1.5.9). Catalysed by glucose dehydrogenase: GLE_4831.
  D-Glucose 6-phosphate <=> D-Fructose 6-phosphate (R00771, EC 5.3.1.9). Catalysed by glucose-6-phosphate isomerase: pgi.
  1D-myo-Inositol 3-phosphate <=> myo-Inositol. 1D-myo-Inositol 3-phosphate + H2O <=> myo-Inositol + Orthophosphate (R01187, EC 3.1.3.25). Catalysed by myo-inositol-1(or 4)-monophosphatase: suhB (GLE_3508).
  alpha,alpha-Trehalose <=> D-Glucose. alpha,alpha-Trehalose + Orthophosphate <=> D-Glucose + beta-D-Glucose 1-phosphate (R02727, EC 2.4.1.64). Catalysed by alpha,alpha-trehalose phosphorylase: pgmB (GLE_2764).
  L-Homoserine <=> O-Succinyl-L-homoserine. Succinyl-CoA + L-Homoserine <=> CoA + O-Succinyl-L-homoserine (R01777, EC 2.3.1.46). Catalysed by homoserine O-acetyltransferase/O-succinyltransferase: GLE_1122, metX (GLE_2836).
  O-Succinyl-L-homoserine <=> Succinate + L-Cystathionine. O-Succinyl-L-homoserine + L-Cysteine <=> L-Cystathionine + Succinate (R03260, EC 2.5.1.48). Catalysed by cystathionine gamma-synthase: metB (GLE_1123).
  Succinate <=> Succinyl-CoA. ATP + Succinate + CoA <=> ADP + Orthophosphate + Succinyl-CoA (R00405, EC 6.2.1.5). Catalysed by succinyl-CoA synthetase alpha subunit: sucD (GLE_4109); succinyl-CoA synthetase beta subunit: sucC (GLE_4111).
  Succinate <=> Fumarate. Quinone + Succinate <=> Hydroquinone + Fumarate (R02164, EC 1.3.5.1). Catalysed by succinate dehydrogenase flavoprotein subunit: sdhA (GLE_3044); succinate dehydrogenase iron-sulfur subunit: sdhB (GLE_3043); succinate dehydrogenase cytochrome b subunit: sdhC (GLE_3046); succinate dehydrogenase membrane anchor subunit: sdhD (GLE_3045).
  L-Threonine <=> 2-Oxobutanoate. L-Threonine <=> 2-Oxobutanoate + Ammonia (R00996, EC 4.3.1.19). Catalysed by threonine dehydratase: GLE_0820.
  beta-Citronellol <=> (R)-(+)-Citronellal. beta-Citronellol + NAD+ <=> (R)-(+)-Citronellal + NADH + H+ (R10125, EC 1.1.1.-). Catalysed by citronellol/citronellal dehydrogenase: GLE_0866.
  Penicillin <=> 6-Aminopenicillanate. Penicillin + H2O <=> Carboxylate + 6-Aminopenicillanate (R02170, EC 3.5.1.11). Catalysed by penicillin G amidase: acyII (GLE_3355).
  Penicillin <=> Penicilloic acid. Penicillin + H2O <=> Penicilloic acid (R06363, EC 3.5.2.6). Catalysed by beta-lactamase class A: GLE_4415.
  Fe-coproporphyrin III <=> Coproporphyrin III. Fe-coproporphyrin III + 2 H+ <=> Coproporphyrin III + Fe2+ (R11329, EC 4.99.1.9). Catalysed by protoporphyrin/coproporphyrin ferrochelatase: hemH.
  Aminofructose 6-phosphate <=> Iminoerythrose 4-phosphate. Aminofructose 6-phosphate + D-Ribose 5-phosphate <=> Iminoerythrose 4-phosphate + Sedoheptulose 7-phosphate (R06590, EC 2.2.1.1). Catalysed by transketolase: tktA.
  AMP <=> ADP. ATP + AMP <=> 2 ADP (R00127, EC 2.7.4.3). Catalysed by adenylate kinase: GLE_0857.
  IMP <=> 1-(5'-Phosphoribosyl)-5-formamido-4-imidazolecarboxamide. IMP + H2O <=> 1-(5'-Phosphoribosyl)-5-formamido-4-imidazolecarboxamide (R01127, EC 3.5.4.10). Catalysed by phosphoribosylaminoimidazolecarboxamide formyltransferase / IMP cyclohydrolase: purH (GLE_0749).
  IMP <=> Xanthosine 5'-phosphate. IMP + NAD+ + H2O <=> Xanthosine 5'-phosphate + NADH + H+ (R01130, EC 1.1.1.205). Catalysed by IMP dehydrogenase: guaB (GLE_2894).
  Xanthosine 5'-phosphate <=> Xanthine. Xanthosine 5'-phosphate + Diphosphate <=> Xanthine + 5-Phospho-alpha-D-ribose 1-diphosphate (R02142, EC 2.4.2.8). Catalysed by hypoxanthine phosphoribosyltransferase: hpt (GLE_1719).
  Xanthosine 5'-phosphate <=> Xanthosine. Xanthosine 5'-phosphate + H2O <=> Xanthosine + Orthophosphate (R02719, EC 3.1.3.5). Catalysed by 5'-nucleotidase: GLE_2686; 5'/3'-nucleotidase: surE (GLE_1496).
  L-Asparagine <=> L-Aspartate. L-Asparagine + H2O <=> L-Aspartate + Ammonia (R00485, EC 3.5.1.1). Catalysed by L-asparaginase: GLE_3833; L-asparaginase / beta-aspartyl-peptidase: GLE_5061.
  Sulfate <=> Adenylyl sulfate. ATP + Sulfate <=> Diphosphate + Adenylyl sulfate (R00529, EC 2.7.7.4). Catalysed by bifunctional enzyme CysN/CysC: cysN_cysC (GLE_1238); sulfate adenylyltransferase subunit 2: cysD (GLE_1237).
  L-Asparagine <=> L-Aspartate. ATP + L-Aspartate + L-Glutamine + H2O <=> AMP + Diphosphate + L-Asparagine + L-Glutamate (R00578, EC 6.3.5.4). Catalysed by asparagine synthase (glutamine-hydrolysing): asnB (GLE_1791), GLE_3051, GLE_3352.
  N-Acetylornithine <=> L-Ornithine. N-Acetylornithine + H2O <=> Acetate + L-Ornithine (R00669, EC 3.5.1.16). Catalysed by acetylornithine deacetylase: GLE_1838.
  Ethanol <=> Acetaldehyde. Ethanol + NADP+ <=> Acetaldehyde + NADPH + H+ (R00746, EC 1.1.1.2). Catalysed by alcohol dehydrogenase (NADP+): GLE_0667.
  Ethanol <=> Acetaldehyde. Ethanol + NAD+ <=> Acetaldehyde + NADH + H+ (R00754, EC 1.1.1.1). Catalysed by S-(hydroxymethyl)glutathione dehydrogenase / alcohol dehydrogenase: GLE_4842.
  5-Phosphoribosylamine <=> 5-Phospho-alpha-D-ribose 1-diphosphate. 5-Phosphoribosylamine + Diphosphate + L-Glutamate <=> L-Glutamine + 5-Phospho-alpha-D-ribose 1-diphosphate + H2O (R01072, EC 2.4.2.14). Catalysed by amidophosphoribosyltransferase: purF (GLE_1339).
  L-Leucine <=> 4-Methyl-2-oxopentanoate. L-Leucine + H2O + NAD+ <=> 4-Methyl-2-oxopentanoate + Ammonia + NADH + H+ (R01088, EC 1.4.1.9). Catalysed by leucine dehydrogenase: GLE_1976.
  L-Leucine <=> 4-Methyl-2-oxopentanoate. L-Leucine + 2-Oxoglutarate <=> 4-Methyl-2-oxopentanoate + L-Glutamate (R01090, EC 2.6.1.42). Catalysed by branched-chain amino acid aminotransferase: ilvE.
  Butanoyl-CoA <=> Crotonoyl-CoA. Butanoyl-CoA + NAD+ <=> Crotonoyl-CoA + NADH + H+ (R01171, EC 1.3.1.44). Catalysed by enoyl-[acyl-carrier protein] reductase / trans-2-enoyl-CoA reductase (NAD+): GLE_0533.
  Butanoyl-CoA <=> Crotonoyl-CoA. Butanoyl-CoA + FAD <=> FADH2 + Crotonoyl-CoA (R01175, EC 1.3.8.7). Catalysed by acyl-CoA dehydrogenase: GLE_2346.
  beta-D-Glucose <=> beta-D-Glucose 6-phosphate. ATP + beta-D-Glucose <=> ADP + beta-D-Glucose 6-phosphate (R01600, EC 2.7.1.2). Catalysed by glucokinase: glk.
  Apo-[acyl-carrier protein] <=> Acyl-carrier protein. CoA + Apo-[acyl-carrier protein] <=> Adenosine 3',5'-bisphosphate + Acyl-carrier protein (R01625, EC 2.7.8.7). Catalysed by enterobactin synthetase component D / holo-[acyl-carrier protein] synthase: GLE_5440.
  alpha-D-Glucose <=> alpha-D-Glucose 6-phosphate. ATP + alpha-D-Glucose <=> ADP + alpha-D-Glucose 6-phosphate (R01786, EC 2.7.1.2). Catalysed by glucokinase: glk.
  (S)-3-Hydroxybutanoyl-CoA <=> Acetoacetyl-CoA. (S)-3-Hydroxybutanoyl-CoA + NAD+ <=> Acetoacetyl-CoA + NADH + H+ (R01975, EC 1.1.1.35). Catalysed by 3-hydroxyacyl-CoA dehydrogenase / enoyl-CoA hydratase / 3-hydroxybutyryl-CoA epimerase: fadJ (GLE_1702).
  N-Acetylornithine <=> N-Acetyl-L-glutamate 5-semialdehyde. N-Acetylornithine + 2-Oxoglutarate <=> N-Acetyl-L-glutamate 5-semialdehyde + L-Glutamate (R02283, EC 2.6.1.11). Catalysed by acetylornithine/N-succinyldiaminopimelate aminotransferase: astC (GLE_0870).
  Prunasin <=> Mandelonitrile. Prunasin + H2O <=> Mandelonitrile + D-Glucose (R02558, EC 3.2.1.21). Catalysed by beta-glucosidase: GLE_2523, GLE_5129.
  Long-chain acyl-CoA <=> Long-chain alcohol. Long-chain acyl-CoA + 2 NADPH + 2 H+ <=> Long-chain alcohol + 2 NADP+ + CoA (R10104, EC 1.2.1.84). Catalysed by alcohol-forming fatty acyl-CoA reductase: GLE_2995.
  Long-chain alcohol <=> Wax ester. Long-chain acyl-CoA + Long-chain alcohol <=> CoA + Wax ester (R13459, EC 2.3.1.75). Catalysed by wax synthase / diacylglycerol O-acyltransferase: GLE_2635.
  Tropine <=> Tropinone. Tropine + NADP+ <=> Tropinone + NADPH + H+ (R02832, EC 1.1.1.206). Catalysed by tropinone reductase I: GLE_4858.
  Prunasin <=> Amygdalin. Prunasin + D-Glucose <=> Amygdalin + H2O (R02985, EC 3.2.1.21). Catalysed by beta-glucosidase: GLE_2523, GLE_5129.
  (S)-3-Hydroxybutanoyl-CoA <=> Crotonoyl-CoA. (S)-3-Hydroxybutanoyl-CoA <=> Crotonoyl-CoA + H2O (R03026, EC 4.2.1.150, 4.2.1.17). Catalysed by short-chain-enoyl-CoA hydratase: GLE_3309; 3-hydroxyacyl-CoA dehydrogenase / enoyl-CoA hydratase / 3-hydroxybutyryl-CoA epimerase: fadJ.
  (S)-2-Methylbutanoyl-CoA <=> 2-Methylbut-2-enoyl-CoA. (S)-2-Methylbutanoyl-CoA + Acceptor <=> 2-Methylbut-2-enoyl-CoA + Reduced acceptor (R03172, EC 1.3.8.7). Catalysed by acyl-CoA dehydrogenase: GLE_2346.
  Links (S)-2-Methylbutanoyl-CoA and CoA. (S)-2-Methylbutanoyl-CoA + Enzyme N6-(dihydrolipoyl)lysine <=> CoA + [Dihydrolipoyllysine-residue (2-methylpropanoyl)transferase] S-(2-methylbutanoyl)dihydrolipoyllysine (R03174, EC 2.3.1.168). Catalysed by 2-oxoisovalerate dehydrogenase E2 component (dihydrolipoyl transacylase): GLE_4319.
  5-Phosphoribosylamine <=> 5'-Phosphoribosylglycinamide. ATP + 5-Phosphoribosylamine + Glycine <=> ADP + Orthophosphate + 5'-Phosphoribosylglycinamide (R04144, EC 6.3.4.13). Catalysed by phosphoribosylamine---glycine ligase: purD (GLE_0745).
  5'-Phosphoribosylglycinamide <=> 5'-Phosphoribosyl-N-formylglycinamide. 10-Formyltetrahydrofolate + 5'-Phosphoribosylglycinamide <=> Tetrahydrofolate + 5'-Phosphoribosyl-N-formylglycinamide (R04325, EC 2.1.2.2). Catalysed by phosphoribosylglycinamide formyltransferase 1: purN (GLE_1202).
  5'-Phosphoribosyl-N-formylglycinamide <=> 2-(Formamido)-N1-(5'-phosphoribosyl)acetamidine. ATP + 5'-Phosphoribosyl-N-formylglycinamide + L-Glutamine + H2O <=> ADP + Orthophosphate + 2-(Formamido)-N1-(5'-phosphoribosyl)acetamidine + L-Glutamate (R04463, EC 6.3.5.3). Catalysed by phosphoribosylformylglycinamidine synthase: purL (GLE_4186).
  2-(Formamido)-N1-(5'-phosphoribosyl)acetamidine <=> Aminoimidazole ribotide. ATP + 2-(Formamido)-N1-(5'-phosphoribosyl)acetamidine <=> ADP + Orthophosphate + Aminoimidazole ribotide (R04208, EC 6.3.3.1). Catalysed by phosphoribosylformylglycinamidine cyclo-ligase: purM (GLE_1220).
  Aminoimidazole ribotide <=> 5-Carboxyamino-1-(5-phospho-D-ribosyl)imidazole. ATP + Aminoimidazole ribotide + HCO3- <=> ADP + Orthophosphate + 5-Carboxyamino-1-(5-phospho-D-ribosyl)imidazole (R07404, EC 6.3.4.18). Catalysed by 5-(carboxyamino)imidazole ribonucleotide synthase: purK (GLE_3591).
  5-Carboxyamino-1-(5-phospho-D-ribosyl)imidazole <=> 1-(5-Phospho-D-ribosyl)-5-amino-4-imidazolecarboxylate (R07405, EC 5.4.99.18). Catalysed by 5-(carboxyamino)imidazole ribonucleotide mutase: purE (GLE_3592).
  1-(5-Phospho-D-ribosyl)-5-amino-4-imidazolecarboxylate <=> 1-(5'-Phosphoribosyl)-5-amino-4-(N-succinocarboxamide)-imidazole. ATP + 1-(5-Phospho-D-ribosyl)-5-amino-4-imidazolecarboxylate + L-Aspartate <=> ADP + Orthophosphate + 1-(5'-Phosphoribosyl)-5-amino-4-(N-succinocarboxamide)-imidazole (R04591, EC 6.3.2.6). Catalysed by phosphoribosylaminoimidazole-succinocarboxamide synthase: purC (GLE_4290).
  1-(5'-Phosphoribosyl)-5-amino-4-(N-succinocarboxamide)-imidazole <=> 1-(5'-Phosphoribosyl)-5-amino-4-imidazolecarboxamide. 1-(5'-Phosphoribosyl)-5-amino-4-(N-succinocarboxamide)-imidazole <=> Fumarate + 1-(5'-Phosphoribosyl)-5-amino-4-imidazolecarboxamide (R04559, EC 4.3.2.2). Catalysed by adenylosuccinate lyase: GLE_0888, GLE_0889, purB (GLE_2716).
  1-(5'-Phosphoribosyl)-5-amino-4-imidazolecarboxamide <=> 1-(5'-Phosphoribosyl)-5-formamido-4-imidazolecarboxamide. 10-Formyltetrahydrofolate + 1-(5'-Phosphoribosyl)-5-amino-4-imidazolecarboxamide <=> Tetrahydrofolate + 1-(5'-Phosphoribosyl)-5-formamido-4-imidazolecarboxamide (R04560, EC 2.1.2.3). Catalysed by phosphoribosylaminoimidazolecarboxamide formyltransferase / IMP cyclohydrolase: purH.
  5'-Phosphoribosylglycinamide <=> 5'-Phosphoribosyl-N-formylglycinamide. Formate + ATP + 5'-Phosphoribosylglycinamide <=> ADP + Orthophosphate + 5'-Phosphoribosyl-N-formylglycinamide (R06974, EC 6.3.1.21). Catalysed by phosphoribosylglycinamide formyltransferase 2: purT (GLE_1590).
  (2S,3S)-3-Hydroxy-2-methylbutanoyl-CoA <=> 2-Methylacetoacetyl-CoA. (2S,3S)-3-Hydroxy-2-methylbutanoyl-CoA + NAD+ <=> 2-Methylacetoacetyl-CoA + NADH + H+ (R04203, EC 1.1.1.35). Catalysed by 3-hydroxyacyl-CoA dehydrogenase / enoyl-CoA hydratase / 3-hydroxybutyryl-CoA epimerase: fadJ.
  (2S,3S)-3-Hydroxy-2-methylbutanoyl-CoA <=> 2-Methylbut-2-enoyl-CoA. (2S,3S)-3-Hydroxy-2-methylbutanoyl-CoA <=> 2-Methylbut-2-enoyl-CoA + H2O (R04204, EC 4.2.1.17). Catalysed by 3-hydroxyacyl-CoA dehydrogenase / enoyl-CoA hydratase / 3-hydroxybutyryl-CoA epimerase: fadJ.
  2-Octaprenyl-6-methoxy-1,4-benzoquinone <=> 2-Octaprenyl-3-methyl-6-methoxy-1,4-benzoquinone. 2-Octaprenyl-6-methoxy-1,4-benzoquinone + S-Adenosyl-L-methionine <=> 2-Octaprenyl-3-methyl-6-methoxy-1,4-benzoquinone + S-Adenosyl-L-homocysteine (R04990). Catalysed by demethylmenaquinone methyltransferase / 2-methoxy-6-polyprenyl-1,4-benzoquinol methylase: ubiE.
  2-Octaprenyl-3-methyl-5-hydroxy-6-methoxy-1,4-benzoquinone <=> Ubiquinone-8. 2-Octaprenyl-3-methyl-5-hydroxy-6-methoxy-1,4-benzoquinone + S-Adenosyl-L-methionine <=> Ubiquinone-8 + S-Adenosyl-L-homocysteine (R05614, EC 2.1.1.64). Catalysed by 2-polyprenyl-6-hydroxyphenyl methylase / 3-demethylubiquinone-9 3-methyltransferase: ubiG.
  UDP-glucose <=> D-Glucose 1-phosphate. UTP + D-Glucose 1-phosphate <=> Diphosphate + UDP-glucose (R00289, EC 2.7.7.9). Catalysed by UTP--glucose-1-phosphate uridylyltransferase: galU (GLE_2919).
  D-Fructose <=> D-Fructose 6-phosphate. ATP + D-Fructose <=> ADP + D-Fructose 6-phosphate (R00760, EC 2.7.1.4). Catalysed by fructokinase: scrK (GLE_0375).
  Sucrose <=> D-Fructose. Sucrose + H2O <=> D-Fructose + D-Glucose (R00801, EC 3.2.1.20). Catalysed by alpha-glucosidase: GLE_0338, GLE_3654.
  UDP-glucose <=> alpha,alpha'-Trehalose 6-phosphate. UDP-glucose + alpha-D-Glucose 6-phosphate <=> UDP + alpha,alpha'-Trehalose 6-phosphate (R02737, EC 2.4.1.15). Catalysed by trehalose 6-phosphate synthase: otsA (GLE_3709).
  alpha,alpha'-Trehalose 6-phosphate <=> alpha,alpha-Trehalose. alpha,alpha'-Trehalose 6-phosphate + H2O <=> alpha,alpha-Trehalose + Orthophosphate (R02778, EC 3.1.3.12). Catalysed by trehalose 6-phosphate phosphatase: otsB (GLE_3708).
  (S)-3-Methyl-2-oxopentanoic acid + Enzyme N6-(lipoyl)lysine <=> [Dihydrolipoyllysine-residue (2-methylpropanoyl)transferase] S-(2-methylbutanoyl)dihydrolipoyllysine + CO2 (R04225, EC 1.2.4.4). Catalysed by 2-oxoisovalerate dehydrogenase E1 component subunit alpha: pdhA (GLE_4316); 2-oxoisovalerate dehydrogenase E1 component subunit beta: pdhB (GLE_4317); 2-oxoisovalerate dehydrogenase E1 component: tkB (GLE_3052).
  Enzyme N6-(dihydrolipoyl)lysine + NAD+ <=> Enzyme N6-(lipoyl)lysine + NADH + H+ (R07618, EC 1.8.1.4). Catalysed by dihydrolipoyl dehydrogenase: GLE_0677, GLE_2725.

Other genes on the map
  GLE_2931: beta-alanine synthetase [K12251; EC 3.5.1.53]
  GLE_4812: taurine catabolism dioxygenase TauD, TfdA family [K22874; EC 1.14.20.9, 1.14.20.10]
  GLE_4813: pyoverdine/dityrosine biosynthesis protein [K22952; EC 4.1.99.24]

The pathway described above: Biosynthesis of secondary metabolites - Lysobacter enzymogenes C3
KEGG pathway lez01110

Modules complete in this genome
  Valine/isoleucine biosynthesis, pyruvate => valine / 2-oxobutanoate => isoleucine (M00019)
  Shikimate pathway, phosphoenolpyruvate + erythrose-4P => chorismate (M00022)
  Tryptophan biosynthesis, chorismate => tryptophan (M00023)
  Riboflavin biosynthesis, plants and bacteria, GTP => riboflavin/FMN/FAD (M00125)
  Histidine biosynthesis, PRPP => histidine (M00026)
  Glyoxylate cycle (M00012)
  Threonine biosynthesis, aspartate => homoserine => threonine (M00018)
  Heme biosynthesis, plants and bacteria, glutamate => heme (M00121)
  Leucine biosynthesis, 2-oxoisovalerate => 2-oxoisocaproate (M00432)
  Siroheme biosynthesis, glutamyl-tRNA => siroheme (M00846)
  dTDP-L-Rha biosynthesis, Glc-1P => dTDP-L-Rha (M00793)

Related pathways
  Glycolysis / Gluconeogenesis; Citrate cycle (TCA cycle); Pentose phosphate pathway; Ascorbate and aldarate metabolism; Ubiquinone and other terpenoid-quinone biosynthesis; Arginine biosynthesis; Purine metabolism; Alanine, aspartate and glutamate metabolism; Glycine, serine and threonine metabolism; Monobactam biosynthesis; Cysteine and methionine metabolism; Valine, leucine and isoleucine degradation; Valine, leucine and isoleucine biosynthesis; Lysine biosynthesis; Penicillin and cephalosporin biosynthesis; Carbapenem biosynthesis; Histidine metabolism; Tryptophan metabolism; Phenylalanine, tyrosine and tryptophan biosynthesis; Novobiocin biosynthesis; Cyanoamino acid metabolism; Starch and sucrose metabolism; Streptomycin biosynthesis; Polyketide sugar unit biosynthesis; Acarbose and validamycin biosynthesis; Glycerophospholipid metabolism; alpha-Linolenic acid metabolism; Glyoxylate and dicarboxylate metabolism; Butanoate metabolism; Riboflavin metabolism; Pantothenate and CoA biosynthesis; Porphyrin metabolism; Terpenoid backbone biosynthesis; Biosynthesis of various other secondary metabolites; Biosynthesis of various plant secondary metabolites; Biosynthesis of siderophore group nonribosomal peptides; Biosynthesis of vancomycin group antibiotics
